One subsystem of AGORA2 Streptococcus pasteurianus 651 SPAS 0 477 18720, a genome-scale metabolic model of Streptococcus pasteurianus 651 SPAS 0 477 18720, version 2.01: 12 reactions and 15 genes.

- N,N-diacetylchitobiose + H2O <-> 2 N-acetyl-D-glucosamine in the cytosol. Hexosaminidase (EC 3.2.1.52), encoded by ADI20_RS03200 or ADI20_RS03205.
- N-acetyl-D-mannosamine + ATP -> N-acetyl-D-mannosamine 6-phosphate(2-) + ADP + H+ in the cytosol. N-Acetyl-D-Mannosamine Kinase (EC 2.7.1.60), encoded by ADI20_RS01560 or ADI20_RS09405.
- N-acetyl-D-mannosamine 6-phosphate(2-) <-> N-acetyl-D-glucosamine 6-phosphate(2-) in the cytosol. N-acetylmannosamine 6-phosphate epimerase (EC 5.1.3.9), encoded by ADI20_RS05870.
- N-acetyl-D-glucosamine 6-phosphate(2-) + H2O -> Acetate + D-Glucosamine 6-phosphate in the cytosol. N-Acetylglucosamine-6-Phosphate Deacetylase (EC 3.5.1.25), encoded by ADI20_RS00745.
- D-Glucosamine 6-phosphate + H2O -> D-Fructose 6-phosphate + Ammonium in the cytosol. Glucosamine-6-Phosphate Deaminase (EC 3.5.99.6), encoded by ADI20_RS10440.
- D-Fructose 6-phosphate + L-glutamine -> D-Glucosamine 6-phosphate + L-glutamate in the cytosol. Glutamine-Fructose-6-Phosphate Transaminase (EC 2.6.1.16), encoded by ADI20_RS02690.
- N-acetylneuraminate + CTP -> CMP-N-acetyl-beta-neuraminate(2-) + Diphosphate in the cytosol. CMP Sialic Acid Synthase (EC 2.7.7.43), encoded by ADI20_RS09760.
- N-Acetyl-D-glucosamine 1-phosphate + H+ + UTP -> Diphosphate + UDP-N-acetyl-alpha-D-glucosamine(2-) in the cytosol. UDP-N-Acetylglucosamine Diphosphorylase (EC 2.7.7.23), encoded by ADI20_RS05385 and ADI20_RS05385.
- UDP-N-acetyl-alpha-D-glucosamine(2-) <-> UDP-N-acetyl-D-mannosamine in the cytosol. UDP-N-acetylglucosamine 2-epimerase (EC 5.1.3.14), no gene assigned.
- UDP-N-acetyl-D-mannosamine + Undecaprenyl diphospho N-acetyl-glucosamine <-> N-Acetyl-beta-D-mannosaminyl-1,4-N-acetyl-D- glucosaminyldiphosphoundecaprenol + H+ + UDP in the cytosol. beta-1,4-N-acetylmannosaminyltransferase (EC 2.4.1.187), no gene assigned.
- UDP-N-acetyl-alpha-D-glucosamine(2-) <-> UDP-N-acetyl-D-galactosamine(2-) in the cytosol. UDP-N-Acetylglucosamine 4-Epimerase (EC 5.1.3.7), encoded by ADI20_RS08540 or ADI20_RS05270 or ADI20_RS08565.
- Phosphoenolpyruvate + UDP-N-acetyl-alpha-D-glucosamine(2-) <-> phosphate + UDP-N-acetyl-3-O-(1-carboxyvinyl)-D-glucosamine in the cytosol. UDP-N-acetylglucosamine 1-carboxyvinyltransferase (EC 2.5.1.7), encoded by ADI20_RS09595 or ADI20_RS07130.

Subsystem: Aminosugar metabolism